LPlantarum (Anna-cell/mimeco): lotaustralin degradation
Organism: an organism or community that the file does not name
15 reactions and 1 gene.

1. cellobiose glucohydrolase, EC 3.2.1.21
   H2O + CELB -> 2 beta-D-Glucose  (cytosol)
   Genes: WP_003641574.1

2. cellobiose glucohydrolase, EC 3.2.1.21
   H2O + CELB -> 2 D-Glucose  (cytosol)
   Genes: WP_003641574.1

3. beta-glucosidase (methyl-alpha-D-glucoside), EC 3.2.1.21
   H2O + alpha-Methyl-D-glucoside <-> D-Glucose + Methanol  (cytosol)
   Genes: WP_003641574.1

4. beta-glucosidase, EC 3.2.1.21
   H2O + beta-Methylglucoside <-> D-Glucose + Methanol  (cytosol)
   Genes: WP_003641574.1

5. beta-D-Glucosyl-2-coumarinate glucohydrolase, EC 3.2.1.21
   H2O + beta-D-Glucosyl-2-coumarinate -> D-Glucose + 2-Coumarinate  (cytosol)
   Genes: WP_003641574.1

6. D-Glucoside glucohydrolase, EC 3.2.1.21
   H2O + D-Glucoside -> D-Glucose + ROH  (cytosol)
   Genes: WP_003641574.1

7. Cyanoglycoside glucohydrolase, EC 3.2.1.21
   H2O + Cyanoglycoside -> D-Glucose + Cyanohydrin  (cytosol)
   Genes: WP_003641574.1
   KEGG R04949; MetaNetX MNXR109242

8. cellobiose glucohydrolase, EC 3.2.1.21
   H2O + beta-Cellobiose -> 2 beta-D-Glucose  (cytosol)
   Genes: WP_003641574.1

9. cellobiose glucohydrolase, EC 3.2.1.21
   H2O + alpha-Cellobiose -> 2 ALPHA-D-GLUCOSE  (cytosol)
   Genes: WP_003641574.1

10. Cyanoglycoside glucohydrolase, EC 3.2.1.21
   H2O + Cyanoglycoside -> beta-D-Glucose + Cyanohydrin  (cytosol)
   Genes: WP_003641574.1

11. Cyanoglycoside glucohydrolase, EC 3.2.1.21
   H2O + Cyanoglycoside -> Cyanohydrin + ALPHA-D-GLUCOSE  (cytosol)
   Genes: WP_003641574.1

12. beta-D-Glucosyl-2-coumarinate glucohydrolase, EC 3.2.1.21
   H2O + beta-D-Glucosyl-2-coumarinate -> beta-D-Glucose + 2-Coumarinate  (cytosol)
   Genes: WP_003641574.1

13. beta-D-Glucosyl-2-coumarinate glucohydrolase, EC 3.2.1.21
   H2O + beta-D-Glucosyl-2-coumarinate -> 2-Coumarinate + ALPHA-D-GLUCOSE  (cytosol)
   Genes: WP_003641574.1

14. 1,4-beta-D-Glucan glucohydrolase, EC 3.2.1.21
   H2O + Cellulose -> beta-D-Glucose  (cytosol)
   Genes: WP_003641574.1

15. Extracellular cellulose degradation, EC 3.2.1.21
   499 H2O + Cellulose-e0 -> 500 D-Glucose  (extracellular space)
   Genes: WP_003641574.1